iAalg (maureencarey/paradigm): Cofactor and Prosthetic Group Biosynthesis
Organism: an organism or community that the file does not name
34 reactions and 19 genes.
The model file names no subsystems; reactions are grouped by the subsystem or pathway that their identifiers have in BiGG, VMH, KEGG or MetaCyc, so a group may be only a fragment of its pathway.

1. Erythrose 4-phosphate dehydrogenase, EC 1.2.1.72
   D-Erythrose 4-phosphate + H2O + NAD+ → 4-Phospho-D-erythronate + 2 H+ + NADH  (cytoplasm)

2. Glutamyl-tRNA synthetase, EC 6.1.1.24, 6.1.1.17
   ATP + L-Glutamate + TRNA (Glu) → AMP + L-Glutamyl-tRNA(Glu) + Diphosphate  (cytoplasm)

3. Glutathione oxidoreductase, EC 1.8.1.7
   Oxidized glutathione + H+ + NADPH → 2 Reduced glutathione + NADP+  (cytoplasm)

4. Formaldehyde glutathione ligase (spontaneous), EC 4.4.1.22
   Formaldehyde + Reduced glutathione → Hydroxymethylglutathione  (cytoplasm)
   Genes: H311_03476 or H311_04079

5. Molybdopterin synthase sulfurylase
   ATP + H+ + MoaD Protein with carboxylate → MoaD Protein with bound AMP + Diphosphate  (cytoplasm)

6. MoaD sulfuration (nadh, assumed)
   IscS with bound sulfur + MoaD Protein with bound AMP + NADH → AMP + IscS sulfur acceptor protein + MoaD Protein with thiocarboxylate + NAD+  (cytoplasm)

7. ISC Cysteine desulfuration
   L-Cysteine + IscS sulfur acceptor protein → L-Alanine + IscS with bound sulfur  (cytoplasm)

8. 8-amino-7-oxononanoate synthase, EC 2.3.1.47
   L-Alanine + H+ + Pimeloyl-CoA → 8-Amino-7-oxononanoate + CO2 + CoA  (cytoplasm)

9. Alanine transaminase
   L-Alanine + Pyridoxal 5'-phosphate → Pyridoxamine 5'-phosphate + Pyruvate  (cytoplasm)

10. Pyridoxamine 5'-phosphate oxidase, EC 1.4.3.5
   H2O + O2 + Pyridoxamine 5'-phosphate → Hydrogen peroxide + Ammonium + Pyridoxal 5'-phosphate  (cytoplasm)

11. D-alanine transaminase
   D-Alanine + Pyridoxal 5'-phosphate → Pyridoxamine 5'-phosphate + Pyruvate  (cytoplasm)

12. ISC [2Fe-2S] Synthesis
   FADH2 + 2 Fe2+ + 2 IscS with bound sulfur + IscU scaffold protein → FAD + 6 H+ + 2 IscS sulfur acceptor protein + IscU with bound [2Fe-2S] cluster  (cytoplasm)

13. ISC [2Fe-2S] Synthesis II
   FADH2 + 2 Fe2+ + 2 IscS with bound sulfur + IscU with bound [2Fe-2S] cluster → FAD + 6 H+ + 2 IscS sulfur acceptor protein + IscU with two bound [2Fe-2S] clusters  (cytoplasm)

14. ISC [4Fe-4S] Reduction
   FADH2 + 2 H+ + IscU with two bound [2Fe-2S] clusters → FAD + IscU with bound [4Fe-4S] cluster  (cytoplasm)

15. ISC [4Fe-4S] Transfer
   4 H+ + IscU with bound [4Fe-4S] cluster → [4Fe-4S] iron-sulfur cluster + IscU scaffold protein  (cytoplasm)

16. ISC [2Fe-2S] regeneration
   [2Fe-1S] desulfurated iron-sulfur cluster + IscS with bound sulfur + IscU scaffold protein → 4 H+ + IscS sulfur acceptor protein + IscU with bound [2Fe-2S] cluster  (cytoplasm)

17. ISC [2Fe-2S] Transfer
   4 H+ + IscU with bound [2Fe-2S] cluster → [2Fe-2S] iron-sulfur cluster + IscU scaffold protein  (cytoplasm)

18. Thiazole phosphate synthesis
   ATP + Dehydroglycine + 1-deoxy-D-xylulose 5-phosphate + H+ + IscS with bound sulfur + NADPH → 4-Methyl-5-(2-phosphoethyl)-thiazole + AMP + CO2 + 2 H2O + IscS sulfur acceptor protein + NADP+ + Diphosphate  (cytoplasm)

19. NAD kinase, EC 2.7.1.23
   ATP + NAD+ → ADP + H+ + NADP+  (cytoplasm)

20. Pantothenate synthase, EC 6.3.2.1
   Beta-Alanine + ATP + (R)-Pantoate → AMP + H+ + (R)-Pantothenate + Diphosphate  (cytoplasm)

21. Thiazole phosphate synthesis
   ATP + L-Cysteine + 1-deoxy-D-xylulose 5-phosphate + L-Tyrosine → 4-Hydroxy-benzyl alcohol + 4-Methyl-5-(2-phosphoethyl)-thiazole + L-Alanine + AMP + CO2 + H2O + H+ + Diphosphate  (cytoplasm)

22. Isopentenyl-diphosphate D-isomerase, EC 5.3.3.2
   Isopentenyl diphosphate → Dimethylallyl diphosphate  (cytoplasm)

23. Dimethylallyltranstransferase, EC 2.5.1.1
   Dimethylallyl diphosphate + Isopentenyl diphosphate → Geranyl diphosphate + Diphosphate  (cytoplasm)
   Genes: H311_01872 or H311_03745

24. Geranyltranstransferase, EC 2.5.1.10
   Geranyl diphosphate + Isopentenyl diphosphate → Farnesyl diphosphate + Diphosphate  (cytoplasm)

25. Undecaprenyl diphosphate synthase, EC 2.5.1.31
   Farnesyl diphosphate + 8 Isopentenyl diphosphate → 8 Diphosphate + Undecaprenyl diphosphate  (cytoplasm)

26. Dihydrofolate reductase, EC 1.5.1.3
   7,8-Dihydrofolate + H+ + NADPH → NADP+ + 5,6,7,8-Tetrahydrofolate  (cytoplasm)

27. Gamma-glutamylcysteine synthetase, EC 6.3.2.2
   ATP + L-Cysteine + L-Glutamate → ADP + Gamma-L-Glutamyl-L-cysteine + H+ + Phosphate  (cytoplasm)

28. Dihydroneopterin triphosphate pyrophosphatase, EC 3.6.1.67
   2-Amino-4-hydroxy-6-(erythro-1,2,3-trihydroxypropyl)dihydropteridine triphosphate + H2O → Dihydroneopterin monophosphate + H+ + Diphosphate  (cytoplasm)

29. Dihydroneopterin monophosphate dephosphorylase, EC 3.6.1.-
   Dihydroneopterin monophosphate + H2O → Dihydroneopterin + Phosphate  (cytoplasm)

30. Pyridoxine 5'-phosphate oxidase, EC 1.4.3.5
   O2 + Pyridoxine 5'-phosphate → Hydrogen peroxide + Pyridoxal 5'-phosphate  (cytoplasm)

31. O-succinylbenzoate-CoA ligase, EC 6.2.1.26
   ATP + CoA + O-Succinylbenzoate → AMP + Diphosphate + O-Succinylbenzoyl-CoA  (cytoplasm)

32. Biotin sulfoxide reductase, EC 1.-.-.-
   D-biotin d-sulfoxide + H+ + NADPH → Biotin + H2O + NADP+  (cytoplasm)
   Genes: H311_00244 or H311_01448

33. Adenosyl cobinamide phosphate guanyltransferase, EC 2.7.7.62
   Adenosyl cobinamide phosphate + GTP + H+ → Adenosine-GDP-cobinamide + Diphosphate  (cytoplasm)
   Genes: H311_00878 or H311_01093 or H311_02880 or H311_03023

34. Thiamin pyrophosphatase, EC 3.6.1.-, 3.6.1.15
   H2O + Thiamine diphosphate → H+ + Phosphate + Thiamin monophosphate  (cytoplasm)
   Genes: H311_01482 or H311_02780 or H311_03676 or H311_03695 or H311_03936 or H311_03979 or H311_04113 or H311_05020 or H311_05273